Cardiolipin Biosynthesis CL(11:0/a-21:0/i-22:0/25:0) (SMP0186628)

Organism: Homo sapiens
Category: Metabolite Pathway / Metabolic

Summary:
Cardiolipin (CL) is an important component of the inner mitochondrial membrane where it constitutes about 20% of the total lipid composition. It is essential for the optimal function of numerous enzymes that are involved in mitochondrial energy metabolism (Wikipedia). Cardiolipin biosynthesis occurs mainly in the mitochondria, but there also exists an alternative synthesis route for CDP-diacylglycerol that takes place in the endoplasmic reticulum. This second route may supplement this pathway. All membrane-localized enzymes are coloured dark green in the image. First, dihydroxyacetone phosphate (or glycerone phosphate) from glycolysis is used by the cytosolic enzyme glycerol-3-phosphate dehydrogenase [NAD(+)] to synthesize sn-glycerol 3-phosphate. Second, the mitochondrial outer membrane enzyme glycerol-3-phosphate acyltransferase esterifies an acyl-group to the sn-1 position of sn-glycerol 3-phosphate to form 1-acyl-sn-glycerol 3-phosphate (lysophosphatidic acid or LPA). Third, the enzyme 1-acyl-sn-glycerol-3-phosphate acyltransferase converts LPA into phosphatidic acid (PA or 1,2-diacyl-sn-glycerol 3-phosphate) by esterifying an acyl-group to the sn-2 position of the glycerol backbone. PA is then transferred to the inner mitochondrial membrane to continue cardiolipin synthesis. Fourth, magnesium-dependent phosphatidate cytidylyltransferase catalyzes the conversion of PA into CDP-diacylglycerol. Fifth, CDP-diacylglycerol--glycerol-3-phosphate 3-phosphatidyltransferase synthesizes phosphatidylglycerophosphate (PGP). Sixth, phosphatidylglycerophosphatase and protein-tyrosine phosphatase dephosphorylates PGP to form phosphatidylglycerol (PG). Last, cardiolipin synthase catalyzes the synthesis of cardiolipin by transferring a phosphatidyl group from a second CDP-diacylglycerol to PG. It requires a divalent metal cation cofactor.

References:
PMID 16678169, PMID 21173190, PMID 22409430, PMID 18238778, PMID 16460752, PMID 24549054, PMID 7772607, PMID 14702039, PMID 17974005